Lactobacillus gasseri DSM 14869 (Tjmoutinho/Lactobacillus): Tyrosine metabolism
Organism: Lactobacillus gasseri DSM 14869
4 reactions and 6 genes.
The model file names no subsystems; reactions are grouped by the subsystem or pathway that their identifiers have in BiGG, VMH, KEGG or MetaCyc, so a group may be only a fragment of its pathway.

1. L-tyrosine carboxy-lyase (tyramine-forming), EC 4.1.1.25, 4.1.1.28
   H+ + L-Tyrosine -> CO2 + Tyramine  (cytosol)
   Genes: 1380360_._3_._peg_._485

2. 3,4-Dihydroxy-L-phenylalanine carboxy-lyase, EC 4.1.1.25, 4.1.1.28
   H+ + L-Dopa <-> CO2 + Dopamine  (cytosol)
   Genes: 1380360_._3_._peg_._485

3. 4-Hydroxyphenylpyruvate:oxygen oxidoreductase (decarboxylating), EC 1.2.3.13
   O2 + 2 p-hydroxyphenylpyruvate <-> 2 CO2 + 2 4-Hydroxyphenylacetate  (cytosol)
   Genes: 1380360_._3_._peg_._1500

4. 3,4-Dihydroxyphenylethyleneglycol:NAD+ oxidoreductase, EC 1.1.1.1
   NAD + 3,4-Dihydroxyphenylethyleneglycol <-> NADH + H+ + 3,4-Dihydroxymandelaldehyde  (cytosol)
   Genes: 1380360_._3_._peg_._1818 or 1380360_._3_._peg_._1821 or 1380360_._3_._peg_._6 or 1380360_._3_._peg_._672

Genes: 1380360_._3_._peg_._485, 1380360_._3_._peg_._1500, 1380360_._3_._peg_._1818, 1380360_._3_._peg_._1821, 1380360_._3_._peg_._6, 1380360_._3_._peg_._672